starchbiosynthesis in an organism or community that the file does not name
Subsystem of PlantCoreMetabolism v2.0.0 (cropsinsilico/tissue-specific-FBA-models), a genome-scale metabolic model of an organism or community that the file does not name. It holds 6 reactions.

1. GLUC1PADENYLTRANS-RXN:Glucose-1-phosphate adenylyltransferase (GLUC1PADENYLTRANS_RXN_p), EC 2.7.7.27
   0.45 H+ + 0.1 aATP + GLC-1-P + 0.9 ATP -> ADP-D-GLUCOSE + 0.45 bPPI + 0.55 PPi  (plastid)

2. GLYCOGENSYN-RXN:Starch (bacterial glycogen) synthase (GLYCOGENSYN_RXN_p), EC 2.4.1.21
   ADP-D-GLUCOSE -> 0.8 H+ + 0.2 aADP + STARCH + 0.8 ADP  (plastid)

3. PHOSPHOGLUCMUT-RXN:|Phosphoglucomutase| (PHOSPHOGLUCMUT_RXN_p), EC 5.4.2.2
   GLC-1-P <-> GLC-6-P  (plastid)

4. PGLUCISOM-RXN:Glucose-6-phosphate isomerase (PGLUCISOM_RXN_p), EC 5.3.1.9
   GLC-6-P <-> FRUCTOSE-6P  (plastid)

5. PHOSPHOGLUCMUT-RXN:|Phosphoglucomutase| (PHOSPHOGLUCMUT_RXN_c), EC 5.4.2.2
   GLC-1-P <-> GLC-6-P  (cytoplasm)

6. PGLUCISOM-RXN:Glucose-6-phosphate isomerase (PGLUCISOM_RXN_c), EC 5.3.1.9
   GLC-6-P <-> FRUCTOSE-6P  (cytoplasm)